AGORA2 Klebsiella pneumoniae subsp pneumoniae Ecl8: Fatty acid synthesis (part 1 of 2)
Organism: Klebsiella pneumoniae subsp pneumoniae Ecl8
137 reactions and 20 genes.
Reactions are grouped by the subsystem they have in other AGORA2 strains.

1. acyl-CoA dehydrogenase (hexanoyl-CoA), EC 1.3.99.3
   Flavin adenine dinucleotide oxidized + Hexanoyl-CoA (n-C6:0CoA) <=> Flavin adenine dinucleotide reduced + trans-Hex-2-enoyl-CoA  (cytoplasm)
   Genes: BN373_RS20215 or BN373_RS20205 or WP_004223003.1

2. acyl-CoA dehydrogenase (octanoyl-CoA), EC 1.3.3.6, 1.3.8.7, 1.3.8.8
   Flavin adenine dinucleotide oxidized + Octanoyl-CoA (n-C8:0CoA) <=> Flavin adenine dinucleotide reduced + trans-Oct-2-enoyl-CoA  (cytoplasm)
   Genes: BN373_RS20205 or WP_004223003.1 or BN373_RS20215

3. 3-hydroxyacyl-CoA dehydratase (3-hydroxyoctanoyl-CoA), EC 4.2.1.17
   (S)-3-Hydroxyoctanoyl-CoA <=> Water + trans-Oct-2-enoyl-CoA  (cytoplasm)
   Genes: BN373_RS00250 or BN373_RS08280
   MetaNetX MNXR1867

4. acyl-CoA dehydrogenase (decanoyl-CoA), EC 1.3.99.3
   Decanoyl-CoA (n-C10:0CoA) + Flavin adenine dinucleotide oxidized <=> trans-Dec-2-enoyl-CoA + Flavin adenine dinucleotide reduced  (cytoplasm)
   Genes: WP_004223003.1 or BN373_RS20205 or BN373_RS20215

5. 3-hydroxyacyl-CoA dehydratase (3-hydroxydecanoyl-CoA), EC 4.2.1.17
   (S)-3-Hydroxydecanoyl-CoA <=> trans-Dec-2-enoyl-CoA + Water  (cytoplasm)
   Genes: BN373_RS08280 or BN373_RS00250
   MetaNetX MNXR1868

6. acyl-CoA dehydrogenase (dodecanoyl-CoA), EC 1.3.3.6, 1.3.8.7, 1.3.8.8
   Dodecanoyl-CoA (n-C12:0CoA) + Flavin adenine dinucleotide oxidized <=> trans-Dodec-2-enoyl-CoA + Flavin adenine dinucleotide reduced  (cytoplasm)
   Genes: BN373_RS20205 or WP_004223003.1 or BN373_RS20215

7. 3-hydroxyacyl-CoA dehydratase (3-hydroxydodecanoyl-CoA), EC 4.2.1.17
   (S)-3-Hydroxydodecanoyl-CoA <=> trans-Dodec-2-enoyl-CoA + Water  (cytoplasm)
   Genes: BN373_RS08280 or BN373_RS00250
   MetaNetX MNXR1869

8. 10-methyl-trans-undec-2-enoyl-ACPNAD+ oxidoreductase (A-specific), EC 1.3.1.9
   10-methyl-trans-undec-2-enoyl-ACP + proton + Nicotinamide adenine dinucleotide - reduced => 10-methyl-undecanoyl-ACP + Nicotinamide adenine dinucleotide  (cytoplasm)
   Genes: BN373_RS15110
   MetaNetX MNXR27722

9. 10-methyl-undecanoyl-ACPmalonyl-[acyl-carrier-protein] C-acyltransferase (decarboxylating), EC 2.3.1.41
   10-methyl-undecanoyl-ACP + proton + Malonyl-[acyl-carrier protein] => 12-methyl-3-oxo-tridecanoyl-ACP + acyl carrier protein + Carbon dioxide  (cytoplasm)
   Genes: BN373_RS16105 and BN373_RS16125
   MetaNetX MNXR47572

10. 12-methyl-3-oxo-tridecanoyl-ACPNADP+ oxidoreductase, EC 1.1.1.100
   12-methyl-3-oxo-tridecanoyl-ACP + proton + Nicotinamide adenine dinucleotide phosphate - reduced <=> 12-methyl-3-hydroxy-tridecanoyl-ACP + Nicotinamide adenine dinucleotide phosphate  (cytoplasm)
   Genes: BN373_RS11755 or BN373_RS18785 or BN373_RS13370 or BN373_RS17635 or BN373_RS16115
   MetaNetX MNXR27700

11. Fatty-acyl-ACP synthase (n-C14:0ACP), reversed
   acyl carrier protein + Carbon dioxide + Water + Myristoyl-ACP (n-C14:0ACP) + 2 Nicotinamide adenine dinucleotide phosphate => Dodecanoyl-ACP (n-C12:0ACP) + 3 proton + Malonyl-[acyl-carrier protein] + 2 Nicotinamide adenine dinucleotide phosphate - reduced  (cytoplasm)
   MetaNetX MNXR55397

12. 3-oxoacyl-[acyl-carrier-protein] synthase (n-C14:0), EC 2.3.1.41
   Dodecanoyl-ACP (n-C12:0ACP) + proton + Malonyl-[acyl-carrier protein] => 3-Oxotetradecanoyl-[acyl-carrier protein] + acyl carrier protein + Carbon dioxide  (cytoplasm)
   Genes: (BN373_RS16125 and BN373_RS16105) or BN373_RS08330
   MetaNetX MNXR81382

13. 3-oxoacyl-[acyl-carrier-protein] reductase (n-C14:0), EC 1.1.1.100
   3-Oxotetradecanoyl-[acyl-carrier protein] + proton + Nicotinamide adenine dinucleotide phosphate - reduced <=> (R)-3-Hydroxytetradecanoyl-[acyl-carrier protein] + Nicotinamide adenine dinucleotide phosphate  (cytoplasm)
   Genes: BN373_RS11755 or BN373_RS16115 or BN373_RS17635 or BN373_RS13370 or BN373_RS18785
   MetaNetX MNXR68185

14. 3-hydroxyacyl-[acyl-carrier-protein] dehydratase (n-C14:0), EC 4.2.1.59
   (R)-3-Hydroxytetradecanoyl-[acyl-carrier protein] => Water + trans-Tetradec-2-enoyl-[acyl-carrier protein]  (cytoplasm)
   MetaNetX MNXR68170

15. enoyl-[acyl-carrier-protein] reductase (NADH) (n-C14:0), EC 1.3.1.9
   proton + Nicotinamide adenine dinucleotide - reduced + trans-Tetradec-2-enoyl-[acyl-carrier protein] => Myristoyl-ACP (n-C14:0ACP) + Nicotinamide adenine dinucleotide  (cytoplasm)
   Genes: BN373_RS15110
   MetaNetX MNXR68773

16. 3-oxoacyl-[acyl-carrier-protein] synthase (n-C16:0), EC 2.3.1.41
   proton + Malonyl-[acyl-carrier protein] + Myristoyl-ACP (n-C14:0ACP) => 3-Oxohexadecanoyl-[acyl-carrier protein] + acyl carrier protein + Carbon dioxide  (cytoplasm)
   Genes: (BN373_RS16105 and BN373_RS16125) or BN373_RS08330
   MetaNetX MNXR81383

17. 3-oxoacyl-[acyl-carrier-protein] reductase (n-C16:0), EC 1.1.1.100
   3-Oxohexadecanoyl-[acyl-carrier protein] + proton + Nicotinamide adenine dinucleotide phosphate - reduced <=> R-3-hydroxypalmitoyl-[acyl-carrier protein] + Nicotinamide adenine dinucleotide phosphate  (cytoplasm)
   Genes: BN373_RS11755 or BN373_RS16115 or BN373_RS17635 or BN373_RS13370 or BN373_RS18785
   MetaNetX MNXR68186

18. 3-oxoacyl-[acyl-carrier-protein] synthase (n-C10:0), EC 2.3.1.41
   proton + Malonyl-[acyl-carrier protein] + Octanoyl-ACP (n-C8:0ACP) => 3-Oxodecanoyl-[acyl-carrier protein] + acyl carrier protein + Carbon dioxide  (cytoplasm)
   Genes: (BN373_RS16125 and BN373_RS16105) or BN373_RS08330
   MetaNetX MNXR81380

19. 3-oxoacyl-[acyl-carrier-protein] reductase (n-C10:0), EC 1.1.1.100
   3-Oxodecanoyl-[acyl-carrier protein] + proton + Nicotinamide adenine dinucleotide phosphate - reduced <=> (R)-3-Hydroxydecanoyl-[acyl-carrier protein] + Nicotinamide adenine dinucleotide phosphate  (cytoplasm)
   Genes: BN373_RS16115 or BN373_RS17635 or BN373_RS13370 or BN373_RS18785 or BN373_RS11755
   MetaNetX MNXR68183

20. 3-hydroxyacyl-[acyl-carrier-protein] dehydratase (n-C10:0), EC 4.2.1.59
   (R)-3-Hydroxydecanoyl-[acyl-carrier protein] => Water + trans-Dec-2-enoyl-[acyl-carrier protein]  (cytoplasm)
   MetaNetX MNXR68167

21. enoyl-[acyl-carrier-protein] reductase (NADH) (n-C10:0), EC 1.3.1.9
   proton + Nicotinamide adenine dinucleotide - reduced + trans-Dec-2-enoyl-[acyl-carrier protein] => Decanoyl-ACP (n-C10:0ACP) + Nicotinamide adenine dinucleotide  (cytoplasm)
   Genes: BN373_RS15110
   MetaNetX MNXR68768

22. 3-oxoacyl-[acyl-carrier-protein] synthase (n-C12:0), EC 2.3.1.41
   Decanoyl-ACP (n-C10:0ACP) + proton + Malonyl-[acyl-carrier protein] => 3-Oxododecanoyl-[acyl-carrier protein] + acyl carrier protein + Carbon dioxide  (cytoplasm)
   Genes: (BN373_RS16105 and BN373_RS16125) or BN373_RS08330
   MetaNetX MNXR81381

23. 3-oxoacyl-[acyl-carrier-protein] reductase (n-C12:0), EC 1.1.1.100
   3-Oxododecanoyl-[acyl-carrier protein] + proton + Nicotinamide adenine dinucleotide phosphate - reduced <=> (R)-3-Hydroxydodecanoyl-[acyl-carrier protein] + Nicotinamide adenine dinucleotide phosphate  (cytoplasm)
   Genes: BN373_RS17635 or BN373_RS16115 or BN373_RS18785 or BN373_RS13370 or BN373_RS11755
   MetaNetX MNXR68184

24. 3-hydroxyacyl-[acyl-carrier-protein] dehydratase (n-C12:0), EC 4.2.1.59
   (R)-3-Hydroxydodecanoyl-[acyl-carrier protein] => Water + trans-Dodec-2-enoyl-[acyl-carrier protein]  (cytoplasm)
   MetaNetX MNXR68168

25. enoyl-[acyl-carrier-protein] reductase (NADH) (n-C12:0), EC 1.3.1.9
   proton + Nicotinamide adenine dinucleotide - reduced + trans-Dodec-2-enoyl-[acyl-carrier protein] => Dodecanoyl-ACP (n-C12:0ACP) + Nicotinamide adenine dinucleotide  (cytoplasm)
   Genes: BN373_RS15110
   MetaNetX MNXR68770

26. 10-methyl-dodecanoyl-ACPmalonyl-[acyl-carrier-protein] C-acyltransferase (decarboxylating), EC 2.3.1.41
   10-methyl-dodecanoyl-ACP + proton + Malonyl-[acyl-carrier protein] => 12-methyl-3-oxo-tetra-decanoyl-ACP + acyl carrier protein + Carbon dioxide  (cytoplasm)
   Genes: BN373_RS16105 and BN373_RS16125
   MetaNetX MNXR47558

27. 12-methyl-3-oxo-tetra-decanoyl-ACPNADP+ oxidoreductase, EC 1.1.1.100
   12-methyl-3-oxo-tetra-decanoyl-ACP + proton + Nicotinamide adenine dinucleotide phosphate - reduced <=> 12-methyl-3-hydroxy-tetra-decanoyl-ACP + Nicotinamide adenine dinucleotide phosphate  (cytoplasm)
   Genes: BN373_RS11755 or BN373_RS18785 or BN373_RS13370 or BN373_RS17635 or BN373_RS16115
   MetaNetX MNXR27650

28. 12-methyl-3-hydroxy-tetra-decanoyl-ACP hydro-lyase, EC 4.2.1.59
   12-methyl-3-hydroxy-tetra-decanoyl-ACP => 12-methyl-trans-tetra-dec-2-enoyl-ACP + Water  (cytoplasm)
   MetaNetX MNXR27651

29. 12-methyl-trans-tetra-dec-2-enoyl-ACPNAD+ oxidoreductase (A-specific), EC 1.3.1.9
   12-methyl-trans-tetra-dec-2-enoyl-ACP + proton + Nicotinamide adenine dinucleotide - reduced => 12-methyl-tetra-decanoyl-ACP + Nicotinamide adenine dinucleotide  (cytoplasm)
   Genes: BN373_RS15110
   MetaNetX MNXR27711

30. 12-methyl-tetra-decanoyl-ACPmalonyl-[acyl-carrier-protein] C-acyltransferase (decarboxylating), EC 2.3.1.41
   12-methyl-tetra-decanoyl-ACP + proton + Malonyl-[acyl-carrier protein] => 14-methyl-3-oxo-hexa-decanoyl-ACP + acyl carrier protein + Carbon dioxide  (cytoplasm)
   Genes: BN373_RS16105 and BN373_RS16125
   MetaNetX MNXR47559

31. 14-methyl-3-oxo-hexa-decanoyl-ACPNADP+ oxidoreductase, EC 1.1.1.100
   14-methyl-3-oxo-hexa-decanoyl-ACP + proton + Nicotinamide adenine dinucleotide phosphate - reduced <=> 14-methyl-3-hydroxy-hexa-decanoyl-ACP + Nicotinamide adenine dinucleotide phosphate  (cytoplasm)
   Genes: BN373_RS11755 or BN373_RS17635 or BN373_RS16115 or BN373_RS18785 or BN373_RS13370
   MetaNetX MNXR27654

32. 14-methyl-3-hydroxy-hexa-decanoyl-ACP hydro-lyase, EC 4.2.1.59
   14-methyl-3-hydroxy-hexa-decanoyl-ACP => 14-methyl-trans-hexa-dec-2-enoyl-ACP + Water  (cytoplasm)
   MetaNetX MNXR27655

33. 14-methyl-trans-hexa-dec-2-enoyl-ACPNAD+ oxidoreductase (A-specific), EC 1.3.1.9
   14-methyl-trans-hexa-dec-2-enoyl-ACP + proton + Nicotinamide adenine dinucleotide - reduced => 14-methyl-hexa-decanoyl-ACP + Nicotinamide adenine dinucleotide  (cytoplasm)
   Genes: BN373_RS15110
   MetaNetX MNXR27712

34. 11-methyl-dodecanoyl-ACPmalonyl-[acyl-carrier-protein] C-acyltransferase (decarboxylating), EC 2.3.1.41
   11-methyl-dodecanoyl-ACP + proton + Malonyl-[acyl-carrier protein] => 13-methyl-3-oxo-tetra-decanoyl-ACP + acyl carrier protein + Carbon dioxide  (cytoplasm)
   Genes: BN373_RS16105 and BN373_RS16125
   MetaNetX MNXR47565

35. 13-methyl-3-oxo-tetra-decanoyl-ACPNADP+ oxidoreductase, EC 1.1.1.100
   13-methyl-3-oxo-tetra-decanoyl-ACP + proton + Nicotinamide adenine dinucleotide phosphate - reduced <=> 13-methyl-3-hydroxy-tetra-decanoyl-ACP + Nicotinamide adenine dinucleotide phosphate  (cytoplasm)
   Genes: BN373_RS16115 or BN373_RS17635 or BN373_RS13370 or BN373_RS18785 or BN373_RS11755
   MetaNetX MNXR27675

36. 13-methyl-3-hydroxy-tetra-decanoyl-ACP hydro-lyase, EC 4.2.1.59
   13-methyl-3-hydroxy-tetra-decanoyl-ACP => 13-methyl-trans-tetra-dec-2-enoyl-ACP + Water  (cytoplasm)
   MetaNetX MNXR27676

37. 13-methyl-trans-tetra-dec-2-enoyl-ACPNAD+ oxidoreductase (A-specific), EC 1.3.1.9
   13-methyl-trans-tetra-dec-2-enoyl-ACP + proton + Nicotinamide adenine dinucleotide - reduced => 13-methyl-tetra-decanoyl-ACP + Nicotinamide adenine dinucleotide  (cytoplasm)
   Genes: BN373_RS15110
   MetaNetX MNXR27717

38. 13-methyl-tetra-decanoyl-ACPmalonyl-[acyl-carrier-protein] C-acyltransferase (decarboxylating), EC 2.3.1.41
   13-methyl-tetra-decanoyl-ACP + proton + Malonyl-[acyl-carrier protein] => 15-methyl-3-oxo-hexa-decanoyl-ACP + acyl carrier protein + Carbon dioxide  (cytoplasm)
   Genes: BN373_RS16125 and BN373_RS16105
   MetaNetX MNXR47566

39. 15-methyl-3-oxo-hexa-decanoyl-ACPNADP+ oxidoreductase, EC 1.1.1.100
   15-methyl-3-oxo-hexa-decanoyl-ACP + proton + Nicotinamide adenine dinucleotide phosphate - reduced <=> 15-methyl-3-hydroxy-hexa-decanoyl-ACP + Nicotinamide adenine dinucleotide phosphate  (cytoplasm)
   Genes: BN373_RS11755 or BN373_RS18785 or BN373_RS13370 or BN373_RS17635 or BN373_RS16115
   MetaNetX MNXR27679

40. 15-methyl-3-hydroxy-hexa-decanoyl-ACP hydro-lyase, EC 4.2.1.59
   15-methyl-3-hydroxy-hexa-decanoyl-ACP => 15-methyl-trans-hexa-dec-2-enoyl-ACP + Water  (cytoplasm)
   MetaNetX MNXR27680

41. 15-methyl-trans-hexa-dec-2-enoyl-ACPNAD+ oxidoreductase (A-specific), EC 1.3.1.9
   15-methyl-trans-hexa-dec-2-enoyl-ACP + proton + Nicotinamide adenine dinucleotide - reduced => 15-methyl-hexa-decanoyl-ACP + Nicotinamide adenine dinucleotide  (cytoplasm)
   Genes: BN373_RS15110
   MetaNetX MNXR27718

42. 12-methyl-tridecanoyl-ACPmalonyl-[acyl-carrier-protein] C-acyltransferase (decarboxylating), EC 2.3.1.41
   12-methyl-tridecanoyl-ACP + proton + Malonyl-[acyl-carrier protein] => 14-methyl-3-oxo-pentadecanoyl-ACP + acyl carrier protein + Carbon dioxide  (cytoplasm)
   Genes: BN373_RS16105 and BN373_RS16125
   MetaNetX MNXR47573

43. 14-methyl-3-oxo-pentadecanoyl-ACPNADP+ oxidoreductase, EC 1.1.1.100
   14-methyl-3-oxo-pentadecanoyl-ACP + proton + Nicotinamide adenine dinucleotide phosphate - reduced <=> 14-methyl-3-hydroxy-pentadecanoyl-ACP + Nicotinamide adenine dinucleotide phosphate  (cytoplasm)
   Genes: BN373_RS11755 or BN373_RS16115 or BN373_RS17635 or BN373_RS13370 or BN373_RS18785
   MetaNetX MNXR27704

44. 3-oxoacyl-[acyl-carrier-protein] synthase (n-C18:0), EC 2.3.1.41
   proton + Malonyl-[acyl-carrier protein] + Palmitoyl-ACP (n-C16:0ACP) => 3-Oxooctadecanoyl-[acyl-carrier protein] + acyl carrier protein + Carbon dioxide  (cytoplasm)
   Genes: BN373_RS16105 and BN373_RS16125
   MetaNetX MNXR79893

45. 3-oxoacyl-[acyl-carrier-protein] reductase (n-C18:0), EC 1.1.1.100
   3-Oxooctadecanoyl-[acyl-carrier protein] + proton + Nicotinamide adenine dinucleotide phosphate - reduced <=> (R)-3-Hydroxyoctadecanoyl-[acyl-carrier protein] + Nicotinamide adenine dinucleotide phosphate  (cytoplasm)
   Genes: BN373_RS13370 or BN373_RS18785 or BN373_RS16115 or BN373_RS17635 or BN373_RS11755
   MetaNetX MNXR27735

46. 3-hydroxyacyl-[acyl-carrier-protein] dehydratase (n-C18:0), EC 4.2.1.59
   (R)-3-Hydroxyoctadecanoyl-[acyl-carrier protein] => Water + trans-octadec-2-enoyl-[acyl-carrier protein]  (cytoplasm)
   MetaNetX MNXR27736

47. enoyl-[acyl-carrier-protein] reductase (NADH) (n-C18:0), EC 1.3.1.9
   proton + Nicotinamide adenine dinucleotide - reduced + trans-octadec-2-enoyl-[acyl-carrier protein] => Nicotinamide adenine dinucleotide + Octadecanoyl-ACP (n-C18:0ACP)  (cytoplasm)
   Genes: BN373_RS15110
   MetaNetX MNXR27738

48. 2-methylpropionyl-ACPmalonyl-[acyl-carrier-protein] C-acyltransferase (decarboxylating), EC 2.3.1.41
   2-methylpropionyl-ACP,isobutyryl-ACP + proton + Malonyl-[acyl-carrier protein] => 4-methyl-3-oxo-pentanoyl-ACP + acyl carrier protein + Carbon dioxide  (cytoplasm)
   Genes: BN373_RS16125 and BN373_RS16105
   MetaNetX MNXR47568

49. 4-methyl-3-oxo-pentanoyl-ACPNADP+ oxidoreductase, EC 1.1.1.100
   4-methyl-3-oxo-pentanoyl-ACP + proton + Nicotinamide adenine dinucleotide phosphate - reduced <=> 4-methyl-3-hydroxy-pentanoyl-ACP + Nicotinamide adenine dinucleotide phosphate  (cytoplasm)
   Genes: BN373_RS17635 or BN373_RS16115 or BN373_RS18785 or BN373_RS13370 or BN373_RS11755
   MetaNetX MNXR27684

50. 3-methylbutanoyl-ACPmalonyl-[acyl-carrier-protein] C-acyltransferase (decarboxylating), EC 2.3.1.41
   3-methylbutanoyl-ACP,isovaleryl-ACP + proton + Malonyl-[acyl-carrier protein] => 5-methyl-3-oxo-hexanoyl-ACP + acyl carrier protein + Carbon dioxide  (cytoplasm)
   Genes: BN373_RS16105 and BN373_RS16125
   MetaNetX MNXR47561

51. 5-methyl-3-oxo-hexanoyl-ACPNADP+ oxidoreductase, EC 1.1.1.100
   5-methyl-3-oxo-hexanoyl-ACP + proton + Nicotinamide adenine dinucleotide phosphate - reduced <=> 5-methyl-3-hydroxy-hexanoyl-ACP + Nicotinamide adenine dinucleotide phosphate  (cytoplasm)
   Genes: BN373_RS16115 or BN373_RS17635 or BN373_RS13370 or BN373_RS18785 or BN373_RS11755
   MetaNetX MNXR27659

52. 5-methyl-3-hydroxy-hexanoyl-ACP hydro-lyase, EC 4.2.1.59
   5-methyl-3-hydroxy-hexanoyl-ACP => 5-methyl-trans-hex-2-enoyl-ACP + Water  (cytoplasm)
   MetaNetX MNXR27660

53. 5-methyl-trans-hex-2-enoyl-ACPNAD+ oxidoreductase (A-specific), EC 1.3.1.9
   5-methyl-trans-hex-2-enoyl-ACP + proton + Nicotinamide adenine dinucleotide - reduced => 5-methyl-hexanoyl-ACP + Nicotinamide adenine dinucleotide  (cytoplasm)
   Genes: BN373_RS15110
   MetaNetX MNXR27713

54. 5-methyl-hexanoyl-ACPmalonyl-[acyl-carrier-protein] C-acyltransferase (decarboxylating), EC 2.3.1.41
   5-methyl-hexanoyl-ACP + proton + Malonyl-[acyl-carrier protein] => 7-methyl-3-oxo-octanoyl-ACP + acyl carrier protein + Carbon dioxide  (cytoplasm)
   Genes: BN373_RS16125 and BN373_RS16105
   MetaNetX MNXR47562

55. 7-methyl-3-oxo-octanoyl-ACPNADP+ oxidoreductase, EC 1.1.1.100
   7-methyl-3-oxo-octanoyl-ACP + proton + Nicotinamide adenine dinucleotide phosphate - reduced <=> 7-methyl-3-hydroxy-octanoyl-ACP + Nicotinamide adenine dinucleotide phosphate  (cytoplasm)
   Genes: BN373_RS11755 or BN373_RS18785 or BN373_RS13370 or BN373_RS17635 or BN373_RS16115
   MetaNetX MNXR27663

56. 7-methyl-3-hydroxy-octanoyl-ACP hydro-lyase, EC 4.2.1.59
   7-methyl-3-hydroxy-octanoyl-ACP => 7-methyl-trans-oct-2-enoyl-ACP + Water  (cytoplasm)
   MetaNetX MNXR27664

57. 7-methyl-trans-oct-2-enoyl-ACPNAD+ oxidoreductase (A-specific), EC 1.3.1.9
   7-methyl-trans-oct-2-enoyl-ACP + proton + Nicotinamide adenine dinucleotide - reduced => 7-methyl-octanoyl-ACP + Nicotinamide adenine dinucleotide  (cytoplasm)
   Genes: BN373_RS15110
   MetaNetX MNXR27714

58. 7-methyl-octanoyl-ACPmalonyl-[acyl-carrier-protein] C-acyltransferase (decarboxylating), EC 2.3.1.41
   7-methyl-octanoyl-ACP + proton + Malonyl-[acyl-carrier protein] => 9-methyl-3-oxo-decanoyl-ACP + acyl carrier protein + Carbon dioxide  (cytoplasm)
   Genes: BN373_RS16125 and BN373_RS16105
   MetaNetX MNXR47563

59. 9-methyl-3-oxo-decanoyl-ACPNADP+ oxidoreductase, EC 1.1.1.100
   9-methyl-3-oxo-decanoyl-ACP + proton + Nicotinamide adenine dinucleotide phosphate - reduced <=> 9-methyl-3-hydroxy-decanoyl-ACP + Nicotinamide adenine dinucleotide phosphate  (cytoplasm)
   Genes: BN373_RS11755 or BN373_RS16115 or BN373_RS17635 or BN373_RS13370 or BN373_RS18785
   MetaNetX MNXR27667

60. 9-methyl-3-hydroxy-decanoyl-ACP hydro-lyase, EC 4.2.1.59
   9-methyl-3-hydroxy-decanoyl-ACP => 9-methyl-trans-dec-2-enoyl-ACP + Water  (cytoplasm)
   MetaNetX MNXR27668

61. 9-methyl-trans-dec-2-enoyl-ACPNAD+ oxidoreductase (A-specific), EC 1.3.1.9
   9-methyl-trans-dec-2-enoyl-ACP + proton + Nicotinamide adenine dinucleotide - reduced => 9-methyl-decanoyl-ACP + Nicotinamide adenine dinucleotide  (cytoplasm)
   Genes: BN373_RS15110
   MetaNetX MNXR27715

62. 9-methyl-decanoyl-ACPmalonyl-[acyl-carrier-protein] C-acyltransferase (decarboxylating), EC 2.3.1.41
   9-methyl-decanoyl-ACP + proton + Malonyl-[acyl-carrier protein] => 11-methyl-3-oxo-dodecanoyl-ACP + acyl carrier protein + Carbon dioxide  (cytoplasm)
   Genes: BN373_RS16125 and BN373_RS16105
   MetaNetX MNXR47564

63. 11-methyl-3-oxo-dodecanoyl-ACPNADP+ oxidoreductase, EC 1.1.1.100
   11-methyl-3-oxo-dodecanoyl-ACP + proton + Nicotinamide adenine dinucleotide phosphate - reduced <=> 11-methyl-3-hydroxy-dodecanoyl-ACP + Nicotinamide adenine dinucleotide phosphate  (cytoplasm)
   Genes: BN373_RS17635 or BN373_RS16115 or BN373_RS18785 or BN373_RS13370 or BN373_RS11755
   MetaNetX MNXR27671

64. 11-methyl-3-hydroxy-dodecanoyl-ACP hydro-lyase, EC 4.2.1.59
   11-methyl-3-hydroxy-dodecanoyl-ACP => 11-methyl-trans-dodec-2-enoyl-ACP + Water  (cytoplasm)
   MetaNetX MNXR27672

65. 11-methyl-trans-dodec-2-enoyl-ACPNAD+ oxidoreductase (A-specific), EC 1.3.1.9
   11-methyl-trans-dodec-2-enoyl-ACP + proton + Nicotinamide adenine dinucleotide - reduced => 11-methyl-dodecanoyl-ACP + Nicotinamide adenine dinucleotide  (cytoplasm)
   Genes: BN373_RS15110
   MetaNetX MNXR27716

66. 4-methyl-3-oxo-hexanoyl-ACPmalonyl-[acyl-carrier-protein] C-acyltransferase (decarboxylating), EC 2.3.1.41
   2-methylbutanoyl-ACP,2-methylbutyryl-ACP + proton + Malonyl-[acyl-carrier protein] => 4-methyl-3-oxo-hexanoyl-ACP + acyl carrier protein + Carbon dioxide  (cytoplasm)
   Genes: BN373_RS16125 and BN373_RS16105
   MetaNetX MNXR47554

67. 4-methyl-3-oxo-hexanoyl-ACPNADP+ oxidoreductase, EC 1.1.1.100
   4-methyl-3-oxo-hexanoyl-ACP + proton + Nicotinamide adenine dinucleotide phosphate - reduced <=> 4-methyl-3-hydroxy-hexanoyl-ACP + Nicotinamide adenine dinucleotide phosphate  (cytoplasm)
   Genes: BN373_RS16115 or BN373_RS17635 or BN373_RS13370 or BN373_RS18785 or BN373_RS11755
   MetaNetX MNXR27634